One subsystem of Gut microbiome atlas model msp_0287, a genome-scale metabolic model of Alistipes ihumii (metagenomic species pangenome msp_0287): 162 reactions.
The model file names no subsystems; reactions are grouped by the subsystem or pathway that their identifiers have in BiGG, VMH, KEGG or MetaCyc, so a group may be only a fragment of its pathway.

- Cl- [boundary] ⇌ Cl- [cytosol]. t_Cl, no gene assigned.
- Sulfate [boundary] ⇌ Sulfate [cytosol]. t_Sulfate, no gene assigned.
- Cu2+ [boundary] ⇌ Cu2+ [cytosol]. t_Cu2+, no gene assigned.
- Mg [boundary] ⇌ Mg [cytosol]. t_Mg, no gene assigned.
- Ca2+ [boundary] ⇌ Ca2+ [cytosol]. t_Ca2+, no gene assigned.
- NH3 [boundary] ⇌ NH3 [cytosol]. t_NH3, no gene assigned.
- H2O [boundary] ⇌ H2O [cytosol]. t_H2O, no gene assigned.
- Biomass [boundary] ⇌ Biomass [cytosol]. t_Biomass, no gene assigned.
- Butyrate [boundary] ⇌ Butyrate [cytosol]. t_Butyrate, no gene assigned.
- D-Lactate [boundary] ⇌ D-Lactate [cytosol]. t_D-Lactate, no gene assigned.
- Ethanol [boundary] ⇌ Ethanol [cytosol]. t_Ethanol, no gene assigned.
- Formate [boundary] ⇌ Formate [cytosol]. t_Formate, no gene assigned.
- H2 [boundary] ⇌ H2 [cytosol]. t_H2, no gene assigned.
- L-Lactate [boundary] ⇌ L-Lactate [cytosol]. t_L-Lactate, no gene assigned.
- Nitrite [boundary] ⇌ Nitrite [cytosol]. t_Nitrite, no gene assigned.
- Phosphate [boundary] ⇌ Phosphate [cytosol]. t_Phosphate, no gene assigned.
- Propionate [boundary] ⇌ Propionate [cytosol]. t_Propionate, no gene assigned.
- O2 [boundary] ⇌ O2 [cytosol]. t_O2, no gene assigned.
- D-Glucose [boundary] ⇌ D-Glucose [cytosol]. t_D-Glucose, no gene assigned.
- CO2 [boundary] ⇌ CO2 [cytosol]. t_CO2, no gene assigned.
- Acetate [boundary] ⇌ Acetate [cytosol]. t_Acetate, no gene assigned.
- Succinate [boundary] ⇌ Succinate [cytosol]. t_Succinate, no gene assigned.
- (S,S)-2,3-Butanediol [boundary] ⇌ (S,S)-2,3-Butanediol [cytosol]. t_(S,S)-2,3-Butanediol, no gene assigned.
- H2S [boundary] ⇌ H2S [cytosol]. t_H2S, no gene assigned.
- Fe2+ [boundary] ⇌ Fe2+ [cytosol]. t_Fe2, no gene assigned.
- fe3 [boundary] ⇌ fe3 [cytosol]. t_fe3, no gene assigned.
- Acetaldehyde [boundary] ⇌ Acetaldehyde [cytosol]. t_Acetaldehyde, no gene assigned.
- Adenosine [boundary] ⇌ Adenosine [cytosol]. t_Adenosine, no gene assigned.
- AMP [boundary] ⇌ AMP [cytosol]. t_AMP, no gene assigned.
- Amylotriose [boundary] ⇌ Amylotriose [cytosol]. t_Amylotriose, no gene assigned.
- BIOT [boundary] ⇌ BIOT [cytosol]. t_BIOT, no gene assigned.
- Choline [boundary] ⇌ Choline [cytosol]. t_Choline, no gene assigned.
- Cytidine [boundary] ⇌ Cytidine [cytosol]. t_Cytidine, no gene assigned.
- Cytosine [boundary] ⇌ Cytosine [cytosol]. t_Cytosine, no gene assigned.
- D-Alanine [boundary] ⇌ D-Alanine [cytosol]. t_DAlanine, no gene assigned.
- Deoxyadenosine [boundary] ⇌ Deoxyadenosine [cytosol]. t_Deoxyadenosine, no gene assigned.
- Deoxycytidine [boundary] ⇌ Deoxycytidine [cytosol]. t_Deoxycytidine, no gene assigned.
- Deoxyguanosine [boundary] ⇌ Deoxyguanosine [cytosol]. t_Deoxyguanosine, no gene assigned.
- Deoxyinosine [boundary] ⇌ Deoxyinosine [cytosol]. t_Deoxyinosine, no gene assigned.
- Deoxyuridine [boundary] ⇌ Deoxyuridine [cytosol]. t_Deoxyuridine, no gene assigned.
- D-Ribose [boundary] ⇌ D-Ribose [cytosol]. t_DRibose, no gene assigned.
- D-Serine [boundary] ⇌ D-Serine [cytosol]. t_DSerine, no gene assigned.
- Glycerol [boundary] ⇌ Glycerol [cytosol]. t_Glycerol, no gene assigned.
- GSH [boundary] ⇌ GSH [cytosol]. t_GSH, no gene assigned.
- Guanine [boundary] ⇌ Guanine [cytosol]. t_Guanine, no gene assigned.
- H2S2O3 [boundary] ⇌ H2S2O3 [cytosol]. t_H2S2O3, no gene assigned.
- Heme [boundary] ⇌ Heme [cytosol]. t_Heme, no gene assigned.
- Homocysteine [boundary] ⇌ Homocysteine [cytosol]. t_Homocysteine, no gene assigned.
- HYXN [boundary] ⇌ HYXN [cytosol]. t_HYXN, no gene assigned.
- Inosine [boundary] ⇌ Inosine [cytosol]. t_Inosine, no gene assigned.
- LACT [boundary] ⇌ LACT [cytosol]. t_LACT, no gene assigned.
- L-Alanine [boundary] ⇌ L-Alanine [cytosol]. t_LAlanine, no gene assigned.
- L-Arabinose [boundary] ⇌ L-Arabinose [cytosol]. t_LArabinose, no gene assigned.
- L-Arginine [boundary] ⇌ L-Arginine [cytosol]. t_LArginine, no gene assigned.
- L-Asparagine [boundary] ⇌ L-Asparagine [cytosol]. t_LAsparagine, no gene assigned.
- L-Aspartate [boundary] ⇌ L-Aspartate [cytosol]. t_LAspartate, no gene assigned.
- L-Cysteine [boundary] ⇌ L-Cysteine [cytosol]. t_LCysteine, no gene assigned.
- L-Glutamate [boundary] ⇌ L-Glutamate [cytosol]. t_LGlutamate, no gene assigned.
- L-Glutamine [boundary] ⇌ L-Glutamine [cytosol]. t_LGlutamine, no gene assigned.
- L-Histidine [boundary] ⇌ L-Histidine [cytosol]. t_LHistidine, no gene assigned.
- L-Inositol [boundary] ⇌ L-Inositol [cytosol]. t_LInositol, no gene assigned.
- L-Isoleucine [boundary] ⇌ L-Isoleucine [cytosol]. t_LIsoleucine, no gene assigned.
- L-Leucine [boundary] ⇌ L-Leucine [cytosol]. t_LLeucine, no gene assigned.
- L-Lysine [boundary] ⇌ L-Lysine [cytosol]. t_LLysine, no gene assigned.
- L-Methionine [boundary] ⇌ L-Methionine [cytosol]. t_LMethionine, no gene assigned.
- L-Phenylalanine [boundary] ⇌ L-Phenylalanine [cytosol]. t_LPhenylalanine, no gene assigned.
- L-Threonine [boundary] ⇌ L-Threonine [cytosol]. t_LThreonine, no gene assigned.
- L-Tryptophan [boundary] ⇌ L-Tryptophan [cytosol]. t_LTryptophan, no gene assigned.
- L-Tyrosine [boundary] ⇌ L-Tyrosine [cytosol]. t_LTyrosine, no gene assigned.
- L-Valine [boundary] ⇌ L-Valine [cytosol]. t_LValine, no gene assigned.
- Maltose [boundary] ⇌ Maltose [cytosol]. t_Maltose, no gene assigned.
- Niacin [boundary] ⇌ Niacin [cytosol]. t_Niacin, no gene assigned.
- Ornithine [boundary] ⇌ Ornithine [cytosol]. t_Ornithine, no gene assigned.
- PPi [boundary] ⇌ PPi [cytosol]. t_PPi, no gene assigned.
- Pyridoxol [boundary] ⇌ Pyridoxol [cytosol]. t_Pyridoxol, no gene assigned.
- XAN [boundary] ⇌ XAN [cytosol]. t_XAN, no gene assigned.
- 1,3-Propanediol [boundary] ⇌ 1,3-Propanediol [cytosol]. t_1,3Propanediol, no gene assigned.
- 5'-Deoxyadenosine [boundary] ⇌ 5'-Deoxyadenosine [cytosol]. t_5Deoxyadenosine, no gene assigned.
- Acetoacetate [boundary] ⇌ Acetoacetate [cytosol]. t_Acetoacetate, no gene assigned.
- Calomide [boundary] ⇌ Calomide [cytosol]. t_Calomide, no gene assigned.
- Carnosine [boundary] ⇌ Carnosine [cytosol]. t_Carnosine, no gene assigned.
- Cbl [boundary] ⇌ Cbl [cytosol]. t_Cbl, no gene assigned.
- Citrate [boundary] ⇌ Citrate [cytosol]. t_Citrate, no gene assigned.
- Cys-Gly [boundary] ⇌ Cys-Gly [cytosol]. t_CysGly, no gene assigned.
- Dulcose [boundary] ⇌ Dulcose [cytosol]. t_Dulcose, no gene assigned.
- Glycine [boundary] ⇌ Glycine [cytosol]. t_Glycine, no gene assigned.
- Glycolaldehyde [boundary] ⇌ Glycolaldehyde [cytosol]. t_Glycolaldehyde, no gene assigned.
- L-Proline [boundary] ⇌ L-Proline [cytosol]. t_LProline, no gene assigned.
- Maltohexaose [boundary] ⇌ Maltohexaose [cytosol]. t_Maltohexaose, no gene assigned.
- Methanol [boundary] ⇌ Methanol [cytosol]. t_Methanol, no gene assigned.
- N-Acetyl-D-glucosamine [boundary] ⇌ N-Acetyl-D-glucosamine [cytosol]. t_NAcetylDglucosamine, no gene assigned.
- PM [boundary] ⇌ PM [cytosol]. t_PM, no gene assigned.
- Putrescine [boundary] ⇌ Putrescine [cytosol]. t_Putrescine, no gene assigned.
- Pyridoxal [boundary] ⇌ Pyridoxal [cytosol]. t_Pyridoxal, no gene assigned.
- Riboflavin [boundary] ⇌ Riboflavin [cytosol]. t_Riboflavin, no gene assigned.
- Sorbitol [boundary] ⇌ Sorbitol [cytosol]. t_Sorbitol, no gene assigned.
- Spermidine [boundary] ⇌ Spermidine [cytosol]. t_Spermidine, no gene assigned.
- Sucrose [boundary] ⇌ Sucrose [cytosol]. t_Sucrose, no gene assigned.
- Taurine [boundary] ⇌ Taurine [cytosol]. t_Taurine, no gene assigned.
- Thiamin [boundary] ⇌ Thiamin [cytosol]. t_Thiamin, no gene assigned.
- Thymidine [boundary] ⇌ Thymidine [cytosol]. t_Thymidine, no gene assigned.
- Thyminose [boundary] ⇌ Thyminose [cytosol]. t_Thyminose, no gene assigned.
- TRHL [boundary] ⇌ TRHL [cytosol]. t_TRHL, no gene assigned.
- Uracil [boundary] ⇌ Uracil [cytosol]. t_Uracil, no gene assigned.
- Uridine [boundary] ⇌ Uridine [cytosol]. t_Uridine, no gene assigned.
- Mn2+ [boundary] ⇌ Mn2+ [cytosol]. t_Mn2+, no gene assigned.
- Formaldehyde [boundary] ⇌ Formaldehyde [cytosol]. t_Formaldehyde, no gene assigned.
- Fumarate [boundary] ⇌ Fumarate [cytosol]. t_Fumarate, no gene assigned.
- Oxidized glutathione [boundary] ⇌ Oxidized glutathione [cytosol]. t_Oxidized glutathione, no gene assigned.
- Adenine [boundary] ⇌ Adenine [cytosol]. t_Adenine, no gene assigned.
- Nicotinamide [boundary] ⇌ Nicotinamide [cytosol]. t_Nicotinamide, no gene assigned.
- 4-Hydroxybenzoate [boundary] ⇌ 4-Hydroxybenzoate [cytosol]. t_4-Hydroxybenzoate, no gene assigned.
- Co2+ [boundary] ⇌ Co2+ [cytosol]. t_Co2+, no gene assigned.
- D-Glutamate [boundary] ⇌ D-Glutamate [cytosol]. t_D-Glutamate, no gene assigned.
- Chorismate [boundary] ⇌ Chorismate [cytosol]. t_Chorismate, no gene assigned.
- Folate [boundary] ⇌ Folate [cytosol]. t_Folate, no gene assigned.
- N-Acetyl-D-mannosamine [boundary] ⇌ N-Acetyl-D-mannosamine [cytosol]. t_N-Acetyl-D-mannosamine, no gene assigned.
- Siroheme [boundary] ⇌ Siroheme [cytosol]. t_Siroheme, no gene assigned.
- Menaquinone 7 [boundary] ⇌ Menaquinone 7 [cytosol]. t_Menaquinone 7, no gene assigned.
- NADH [cytosol] + 5 H+ [cytosol] + Menaquinone 7 [cytosol] → NAD [cytosol] + mql7 [cytosol] + 4 H+ [extracellularC]. NADH dehydrogenase (menaquinone-7 & 4 protons) (EC 1.6.5.3), no gene assigned.
- NADH [cytosol] + 3 H+ [cytosol] + Menaquinone 7 [cytosol] → NAD [cytosol] + mql7 [cytosol] + 2 H+ [extracellularC]. NADH dehydrogenase (Menaquinone 7 & 2 protons), no gene assigned.
- 2-Demethylmenaquinone 8 [boundary] ⇌ 2-Demethylmenaquinone 8 [cytosol]. t_2-Demethylmenaquinone 8, no gene assigned.
- NADH [cytosol] + 2-Demethylmenaquinone 8 [cytosol] + H+ [extracellularC] → NAD [cytosol] + 2-Demethylmenaquinol 8 [cytosol]. NADH dehydrogenase (demethylmenaquinone-8 & 3 protons) (periplasm) (EC 1.6.5.3), no gene assigned.
- NADH [cytosol] + 3.8 H+ [cytosol] + 2-Demethylmenaquinone 8 [cytosol] → NAD [cytosol] + 2-Demethylmenaquinol 8 [cytosol] + 2.8 H+ [extracellularC]. NADH dehydrogenase (demethylmenaquinone-8 & 2.8 protons) (EC 1.6.5.3), no gene assigned.
- Menaquinone 8 [boundary] ⇌ Menaquinone 8 [cytosol]. t_Menaquinone 8, no gene assigned.
- NADH [cytosol] + 4 H+ [cytosol] + Menaquinone 8 [cytosol] → NAD [cytosol] + Menaquinol 8 [cytosol] + 3 H+ [extracellularC]. NADH dehydrogenase (menaquinone-8 & 3 protons) (periplasm) (EC 1.6.5.3), no gene assigned.
- NADH [cytosol] + 3 H+ [cytosol] + Menaquinone 8 [cytosol] → NAD [cytosol] + Menaquinol 8 [cytosol] + 2 H+ [extracellularC]. NADH dehydrogenase (menaquinone-8 & 2 protons) (EC 1.6.5.3), no gene assigned.
- Ubiquinone-8 [boundary] ⇌ Ubiquinone-8 [cytosol]. t_Ubiquinone-8, no gene assigned.
- 2-Oxobutyrate [boundary] ⇌ 2-Oxobutyrate [cytosol]. t_2-Oxobutyrate, no gene assigned.
- 3MOP [boundary] ⇌ 3MOP [cytosol]. t_3MOP, no gene assigned.
- ABEE [boundary] ⇌ ABEE [cytosol]. t_ABEE, no gene assigned.
- Neu5Ac [boundary] ⇌ Neu5Ac [cytosol]. t_Neu5Ac, no gene assigned.
- Glycerol-3-phosphate [boundary] ⇌ Glycerol-3-phosphate [cytosol]. t_Glycerol-3-phosphate, no gene assigned.
- H+ [boundary] ⇌ H+ [cytosol]. t_H+, no gene assigned.
- indol [boundary] ⇌ indol [cytosol]. t_indol, no gene assigned.
- Nicotinamide ribonucleotide [boundary] ⇌ Nicotinamide ribonucleotide [cytosol]. t_Nicotinamide ribonucleotide, no gene assigned.
- PAN [boundary] ⇌ PAN [cytosol]. t_PAN, no gene assigned.
- Pyridoxal phosphate [boundary] ⇌ Pyridoxal phosphate [cytosol]. t_Pyridoxal phosphate, no gene assigned.
- Zn2+ [boundary] ⇌ Zn2+ [cytosol]. t_Zn2+, no gene assigned.
- 1,2-Diacyl-sn-glycerol dioctadecanoyl [boundary] ⇌ 1,2-Diacyl-sn-glycerol dioctadecanoyl [cytosol]. t_1,2-Diacyl-sn-glycerol dioctadecanoyl, no gene assigned.
- meso-2,6-Diaminopimelate [boundary] ⇌ meso-2,6-Diaminopimelate [cytosol]. t_meso-2,6-Diaminopimelate, no gene assigned.
- L-Serine [boundary] ⇌ L-Serine [cytosol]. t_L-Serine, no gene assigned.
- D-Fructose [boundary] ⇌ D-Fructose [cytosol]. t_D-Fructose, no gene assigned.
- D-Mannose [boundary] ⇌ D-Mannose [cytosol]. t_D-Mannose, no gene assigned.
- L-Rhamnose [boundary] ⇌ L-Rhamnose [cytosol]. t_L-Rhamnose, no gene assigned.
- beta D-Galactose [boundary] ⇌ beta D-Galactose [cytosol]. t_beta D-Galactose, no gene assigned.
- L-Fucose [boundary] ⇌ L-Fucose [cytosol]. t_L-Fucose, no gene assigned.
- Arabinan [boundary] ⇌ Arabinan [cytosol]. t_Arabinan, no gene assigned.
- Starch [boundary] ⇌ Starch [cytosol]. t_Starch, no gene assigned.
- octanoate [boundary] ⇌ octanoate [cytosol]. t_octanoate, no gene assigned.
- Melibiose [boundary] ⇌ Melibiose [cytosol]. t_Melibiose, no gene assigned.
- Amylose [boundary] ⇌ Amylose [cytosol]. t_Amylose, no gene assigned.
- Melitose [boundary] ⇌ Melitose [cytosol]. t_Raffinose_Melitose, no gene assigned.
- Isovaleric acid [boundary] ⇌ Isovaleric acid [cytosol]. t_Isovaleric_acid, no gene assigned.
- H2O2 [boundary] ⇌ H2O2 [cytosol]. t_H2O2, no gene assigned.
- NADH [cytosol] + 4 H+ [cytosol] + Ubiquinone-8 [cytosol] → NAD [cytosol] + Ubiquinol-8 [cytosol] + 3 H+ [extracellularC]. NADH dehydrogenase (ubiquinone-8 & 3 protons) (periplasm) (EC 1.6.5.3), no gene assigned.
- QH2 [cytosol] → Q [cytosol] + 2 H+ [extracellularC]. NADH:ubiquinone oxidoreductase (EC 1.6.5.3, 1.6.99.3), no gene assigned.
- NADH [cytosol] + 5 H+ [cytosol] + Ubiquinone-8 [cytosol] → NAD [cytosol] + Ubiquinol-8 [cytosol] + 4 H+ [extracellularC]. NADH dehydrogenase (ubiquinone-8 & 4 protons) (EC 1.6.5.3), no gene assigned.
- NADH [cytosol] + 5 H+ [cytosol] + methylmenaquinone 7 [cytosol] → NAD [cytosol] + methymenaquinol 7 [cytosol] + 4 H+ [extracellularC]. NADH dehydrogenase (methylmenaquinone-7 & 4 protons) (EC 1.6.5.3), no gene assigned.
- NADH [cytosol] + 4.5 H+ [cytosol] + Ubiquinone-8 [cytosol] → NAD [cytosol] + Ubiquinol-8 [cytosol] + 3.5 H+ [extracellularC]. NADH dehydrogenase (ubiquinone-8 & 3.5 protons) (EC 1.6.5.3), no gene assigned.
- Sulfite [boundary] ⇌ Sulfite [cytosol]. t_Sulfite, no gene assigned.
- N2 [boundary] ⇌ N2 [cytosol]. t_Nitrogen, no gene assigned.

Subsystem: Transport